myo-, chiro- and scyllo-inositol degradation in an organism or community that the file does not name
Subsystem of Generated from BioCyc Pathway/Genome Database (bernardnguyen/RetSynth), a genome-scale metabolic model of an organism or community that the file does not name. It holds 3 reactions and 4 genes.

reaction | equation | compartment | EC | gene rule | PMID
1D-chiro-inositol:NAD+ oxidoreductase | 1D-chiro-inositol + NAD+ <-> 1-keto-D-chiro-inositol + NADH + H+ | CCO-CYTOSOL | 1.1.1.369 | BSU39700 | -
2,4,6/3,5-pentahydroxycyclohexanone 2-isomerase | scyllo-inosose <-> 1-keto-D-chiro-inositol | CCO-CYTOSOL | 5.3.99.11 | BSU39680 | -
iolx | scyllo-inositol + NAD+ <-> scyllo-inosose + NADH + H+ | CCO-CYTOSOL | 1.1.1.370 | (BSU10850) or (G-15410) | -

Genes: BSU39680, BSU39700, BSU10850, G-15410